blankName (saracardoso/Metabolic_Models): Chondroitin / heparan sulfate biosynthesis
Organism: Homo sapiens
45 reactions and 44 genes.

1. MAR07200, EC 2.4.2.26
   [protein]-L-serine + UDP-xylose => H+ + UDP + Xyl-L-Ser-[protein]  (endoplasmic reticulum)
   Genes: XYLT2 or XYLT1

2. MAR07202, EC 2.4.1.133
   UDP-galactose + Xyl-L-Ser-[protein] => Gal-Xyl-L-Ser-[protein] + H+ + UDP  (Golgi apparatus)
   Genes: B4GALT7

3. MAR07203, EC 2.4.1.134
   Gal-Xyl-L-Ser-[protein] + UDP-galactose => Gal2-Xyl-L-Ser-[protein] + H+ + UDP  (Golgi apparatus)
   Genes: B3GALT6

4. MAR07205, EC 2.4.1.135
   Gal2-Xyl-L-Ser-[protein] + UDP-glucuronate => 3-beta-D-glucuronosyl-3-beta-D-galactosyl-4-beta-D-galactosyl-O-beta-D-xylosylprotein + H+ + UDP  (Golgi apparatus)
   Genes: B3GAT1 or B3GAT2 or B3GAT3

5. MAR07206, EC 2.4.1.174
   3-beta-D-glucuronosyl-3-beta-D-galactosyl-4-beta-D-galactosyl-O-beta-D-xylosylprotein + UDP-N-acetyl-D-galactosamine => chondroitin sulfate precursor (GalNAc-GlcA-(Gal)2-Xyl-L-Ser (protein)) + H+ + UDP  (Golgi apparatus)
   Genes: CSGALNACT1 or CSGALNACT2

6. MAR07491, EC 2.8.2.5, 2.8.2.35
   chondroitin sulfate precursor (GalNAc-GlcA-(Gal)2-Xyl-L-Ser (protein)) + 2 PAPS => chondroitin sulfate A (GalNAc4S-GlcA), B (IdoA2S-GalNAc4S), and E (GalNAc4,6diS-GlcA), precursor 1 + 2 H+ + 2 PAP  (Golgi apparatus)
   Genes: CHST12 or CHST14 or CHST11 or CHST13

7. MAR07492, EC 2.8.2.17
   chondroitin sulfate A (GalNAc4S-GlcA), B (IdoA2S-GalNAc4S), and E (GalNAc4,6diS-GlcA), precursor 1 + 2 PAPS => chondroitin sulfate E (GalNAc4,6diS-GlcA), precursor 2 + 2 H+ + 2 PAP  (Golgi apparatus)
   Genes: CHST7

8. MAR07493, EC 2.4.1.175, 2.4.1.226
   chondroitin sulfate E (GalNAc4,6diS-GlcA), precursor 2 + UDP-glucuronate => chondroitin sulfate E (GalNAc4,6diS-GlcA), precursor 3 + H+ + UDP  (Golgi apparatus)
   Genes: CHPF2 or CHPF or CHSY1 or CHSY3

9. MAR07494, EC 2.4.1.226
   chondroitin sulfate E (GalNAc4,6diS-GlcA), precursor 3 + UDP-N-acetylglucosamine => chondroitin sulfate E (GalNAc4,6diS-GlcA), precursor 4 + H+ + UDP  (Golgi apparatus)
   Genes: CHPF or CHSY1 or CSGALNACT1 or CSGALNACT2 or CHSY3

10. MAR07551
   chondroitin sulfate E (GalNAc4,6diS-GlcA), precursor 4 + PAPS => chondroitin sulfate E (GalNAc4,6diS-GlcA), precursor 5a + H+ + PAP  (Golgi apparatus)
   Genes: CHST12 or CHST14 or CHST11 or CHST13

11. MAR07553, EC 2.8.2.17
   chondroitin sulfate E (GalNAc4,6diS-GlcA), precursor 5a + PAPS => chondroitin sulfate E (GalNAc4,6diS-GlcA) proteoglycan + H+ + PAP  (Golgi apparatus)
   Genes: CHST7

12. MAR07552, EC 2.8.2.17, 2.8.2.33
   chondroitin sulfate E (GalNAc4,6diS-GlcA), precursor 4 + PAPS => chondroitin sulfate E (GalNAc4,6diS-GlcA), precursor 5b + H+ + PAP  (Golgi apparatus)
   Genes: CHST3 or CHST7 or CHST15 Closed in the default model.

13. MAR07554
   chondroitin sulfate E (GalNAc4,6diS-GlcA), precursor 5b + PAPS => chondroitin sulfate E (GalNAc4,6diS-GlcA) proteoglycan + H+ + PAP  (Golgi apparatus)
   Evidence: PMID 10956661 Closed in the default model.

14. MAR07495, EC 2.4.1.175, 2.4.1.226
   chondroitin sulfate A (GalNAc4S-GlcA), B (IdoA2S-GalNAc4S), and E (GalNAc4,6diS-GlcA), precursor 1 + UDP-glucuronate => chondroitin sulfate A (GalNAc4S-GlcA) and B (IdoA2S-GalNAc4S), precursor 2 + H+ + UDP  (Golgi apparatus)
   Genes: CHPF2 or CHPF or CHSY1 or CHSY3 Closed in the default model.

15. MAR07496, EC 2.4.1.226
   chondroitin sulfate A (GalNAc4S-GlcA) and B (IdoA2S-GalNAc4S), precursor 2 + UDP-N-acetylglucosamine => chondroitin sulfate A (GalNAc4S-GlcA) and B (IdoA2S-GalNAc4S), precursor 3 + H+ + UDP  (Golgi apparatus)
   Genes: CHPF or CHSY1 or CSGALNACT1 or CSGALNACT2 or CHSY3 Closed in the default model.

16. MAR07497
   chondroitin sulfate A (GalNAc4S-GlcA) and B (IdoA2S-GalNAc4S), precursor 3 => chondroitin sulfate B (IdoA2S-GalNAc4S), precursor 4  (Golgi apparatus) Closed in the default model.

17. MAR07509, EC 2.8.2.5, 2.8.2.35
   chondroitin sulfate B (IdoA2S-GalNAc4S), precursor 4 + PAPS => chondroitin sulfate B (IdoA2S-GalNAc4s), precursor 5 + H+ + PAP  (Golgi apparatus)
   Genes: CHST12 or CHST14 or CHST11 or CHST13 Closed in the default model.

18. MAR07510, EC 5.1.3.19, 2.8.2.-
   chondroitin sulfate B (IdoA2S-GalNAc4s), precursor 5 + PAPS => chondroitin sulfate B - dermatan sulfate (IdoA2S-GalNAc4S) proteoglycan + H+ + PAP  (Golgi apparatus)
   Genes: DSE or UST Closed in the default model.

19. MAR07498
   chondroitin sulfate A (GalNAc4S-GlcA) and B (IdoA2S-GalNAc4S), precursor 3 + PAPS => chondroitin sulfate A (GalNAc4S-GlcA) proteoglycan + H+ + PAP  (Golgi apparatus)
   Genes: CHST12 or CHST14 or CHST11 or CHST13 Closed in the default model.

20. MAR07519, EC 2.8.2.17, 2.8.2.33
   chondroitin sulfate precursor (GalNAc-GlcA-(Gal)2-Xyl-L-Ser (protein)) + 2 PAPS => chondroitin sulfate C (GalNAc6S-GlcA) and D (GlcNAc6S-GlcA2S), precursor 1 + 2 H+ + 2 PAP  (Golgi apparatus)
   Genes: CHST3 or CHST7 or CHST15 Closed in the default model.

21. MAR07490
   chondroitin sulfate C (GalNAc6S-GlcA) and D (GlcNAc6S-GlcA2S), precursor 1 + 2 PAPS => chondroitin sulfate E (GalNAc4,6diS-GlcA), precursor 2 + 2 H+ + 2 PAP  (Golgi apparatus) Closed in the default model.

22. MAR07520, EC 2.4.1.175, 2.4.1.226
   chondroitin sulfate C (GalNAc6S-GlcA) and D (GlcNAc6S-GlcA2S), precursor 1 + UDP-glucuronate => chondroitin sulfate C (GalNAc6S-GlcA), precursor 2 + H+ + UDP  (Golgi apparatus)
   Genes: CHPF2 or CHPF or CHSY1 or CHSY3 Closed in the default model.

23. MAR07521, EC 2.4.1.226
   chondroitin sulfate C (GalNAc6S-GlcA), precursor 2 + UDP-N-acetylglucosamine => chondroitin sulfate C (GalNAc6S-GlcA), precursor 3 + H+ + UDP  (Golgi apparatus)
   Genes: CHPF or CHSY1 or CSGALNACT1 or CSGALNACT2 or CHSY3 Closed in the default model.

24. MAR07522, EC 2.8.2.17, 2.8.2.33
   chondroitin sulfate C (GalNAc6S-GlcA), precursor 3 + PAPS => chondroitin sulfate C (GalNAc6S-GlcA) proteoglycan + H+ + PAP  (Golgi apparatus)
   Genes: CHST3 or CHST7 or CHST15 Closed in the default model.

25. MAR07534, EC 2.8.2.-
   chondroitin sulfate C (GalNAc6S-GlcA) and D (GlcNAc6S-GlcA2S), precursor 1 + PAPS => chondroitin sulfate D (GlcNAc6S-GlcA2S) precursor 2 + H+ + PAP  (Golgi apparatus)
   Genes: UST Closed in the default model.

26. MAR07535, EC 2.4.1.175, 2.4.1.226
   chondroitin sulfate D (GlcNAc6S-GlcA2S) precursor 2 + UDP-glucuronate => chondroitin sulfate D (GlcNAc6S-GlcA2S), precursor 3 + H+ + UDP  (Golgi apparatus)
   Genes: CHPF2 or CHPF or CHSY1 or CHSY3 Closed in the default model.

27. MAR07536, EC 2.4.1.226
   chondroitin sulfate D (GlcNAc6S-GlcA2S), precursor 3 + UDP-N-acetylglucosamine => chondroitin sulfate D (GlcNAc6S-GlcA2S), precursor 4 + H+ + UDP  (Golgi apparatus)
   Genes: CHPF or CHSY1 or CSGALNACT1 or CSGALNACT2 or CHSY3 Closed in the default model.

28. MAR07537, EC 2.8.2.17, 2.8.2.33
   chondroitin sulfate D (GlcNAc6S-GlcA2S), precursor 4 + PAPS => chondroitin sulfate D (GlcNAc6S-GlcA2S), precursor 5 + H+ + PAP  (Golgi apparatus)
   Genes: CHST3 or CHST7 or CHST15 Closed in the default model.

29. MAR07538, EC 2.8.2.-
   chondroitin sulfate D (GlcNAc6S-GlcA2S), precursor 5 + PAPS => chondroitin sulfate D (GlcNAc6S-GlcA2S) proteoglycan + H+ + PAP  (Golgi apparatus)
   Genes: UST Closed in the default model.

30. MAR07207, EC 2.4.1.223
   3-beta-D-glucuronosyl-3-beta-D-galactosyl-4-beta-D-galactosyl-O-beta-D-xylosylprotein + UDP-N-acetylglucosamine => H+ + heparan sulfate, precursor 1 + UDP  (Golgi apparatus)
   Genes: EXTL3 or EXTL2

31. MAR07208, EC 2.4.1.224, 2.4.1.225
   heparan sulfate, precursor 1 + UDP-glucuronate => H+ + heparan sulfate, precursor 2 + UDP  (Golgi apparatus)
   Genes: EXT2 and EXT1

32. MAR07209, EC 2.4.1.223, 2.4.1.224, 2.4.1.225
   heparan sulfate, precursor 2 + UDP-N-acetylglucosamine => H+ + heparan sulfate, precursor 3 + UDP  (Golgi apparatus)
   Genes: (EXT2 and EXT1) or EXTL3 or EXTL1

33. MAR07210, EC 2.4.1.224, 2.4.1.225
   heparan sulfate, precursor 3 + UDP-glucuronate => H+ + heparan sulfate, precursor 4 + UDP  (Golgi apparatus)
   Genes: EXT2 and EXT1

34. MAR07211, EC 2.4.1.223, 2.4.1.224, 2.4.1.225
   heparan sulfate, precursor 4 + UDP-N-acetylglucosamine => H+ + heparan sulfate, precursor 5 + UDP  (Golgi apparatus)
   Genes: (EXT2 and EXT1) or EXTL3 or EXTL1

35. MAR07212, EC 2.4.1.224, 2.4.1.225
   heparan sulfate, precursor 5 + UDP-glucuronate => H+ + heparan sulfate, precursor 6 + UDP  (Golgi apparatus)
   Genes: EXT2 and EXT1

36. MAR07213, EC 2.4.1.223, 2.4.1.224, 2.4.1.225
   heparan sulfate, precursor 6 + UDP-N-acetylglucosamine => H+ + heparan sulfate, precursor 7 + UDP  (Golgi apparatus)
   Genes: (EXT2 and EXT1) or EXTL3 or EXTL1

37. MAR07214, EC 2.4.1.224, 2.4.1.225
   heparan sulfate, precursor 7 + UDP-glucuronate => H+ + heparan sulfate, precursor 8 + UDP  (Golgi apparatus)
   Genes: EXT2 and EXT1

38. MAR07215, EC 2.4.1.223, 2.4.1.224, 2.4.1.225
   heparan sulfate, precursor 8 + UDP-N-acetylglucosamine => H+ + heparan sulfate, precursor 9 + UDP  (Golgi apparatus)
   Genes: (EXT2 and EXT1) or EXTL3 or EXTL1

39. MAR07216, EC 2.8.2.8
   4 H2O + heparan sulfate, precursor 9 + 4 PAPS => 4 acetate + 4 H+ + heparan sulfate, precursor 10 + 4 PAP  (Golgi apparatus)
   Genes: NDST1 or NDST4 or NDST3 or NDST2 or ENSG00000272916

40. MAR07217, EC 5.1.3.17
   heparan sulfate, precursor 10 => heparan sulfate, precursor 11  (Golgi apparatus)
   Genes: GLCE

41. MAR07218, EC 2.8.2.-
   heparan sulfate, precursor 11 + 2 PAPS => 2 H+ + heparan sulfate, precursor 12 + 2 PAP  (Golgi apparatus)
   Genes: HS2ST1

42. MAR07219, EC 2.8.2.-
   heparan sulfate, precursor 12 + 3 PAPS => 3 H+ + heparan sulfate, precursor 13 + 3 PAP  (Golgi apparatus)
   Genes: HS6ST1 or HS6ST2 or HS6ST3

43. MAR07220, EC 2.8.2.23
   heparan sulfate, precursor 13 + PAPS => H+ + heparan sulfate, precursor 14 + PAP  (Golgi apparatus)
   Genes: HS3ST1 or HS3ST4 or HS3ST5

44. MAR07221, EC 2.8.2.23, 2.8.2.29
   heparan sulfate, precursor 14 + PAPS => H+ + heparan sulfate, precursor 15 + PAP  (Golgi apparatus)
   Genes: HS3ST2 or HS3ST4 or HS3ST5

45. MAR07222, EC 2.8.2.23, 2.8.2.30
   heparan sulfate, precursor 15 + PAPS => H+ + heparan sulfate proteoglycan + PAP  (Golgi apparatus)
   Genes: HS3ST1 or HS3ST3B1 or HS3ST3A1 or HS3ST6 or HS3ST4 or HS3ST5